DF (cumbof/muODE): vancomycin resistance II
Organism: an organism or community that the file does not name
5 reactions and 2 genes.

1. glutamine racemase, EC 5.1.1.10, 5.1.1.1
   L-Glutamine ⇌ D-Glutamine  (cytosol)
   Genes: CP102279_1_1522 or CP102279_1_2165
   KEGG R00579; MetaNetX MNXR106589

2. serine racemase, EC 5.1.1.10, 5.1.1.1
   L-Serine ⇌ D-Serine  (cytosol)
   Genes: CP102279_1_1522 or CP102279_1_2165
   KEGG R00589; MetaNetX MNXR104348

3. ornithine racemase, EC 5.1.1.10, 5.1.1.1
   Ornithine ⇌ D-Ornithine  (cytosol)
   Genes: CP102279_1_1522 or CP102279_1_2165
   KEGG R00672; MetaNetX MNXR106636

4. 2-Amino-3-mercaptopropionic acid racemase, EC 5.1.1.10, 5.1.1.1
   L-Cysteine ⇌ D-Cysteine  (cytosol)
   Genes: CP102279_1_1522 or CP102279_1_2165
   KEGG R00903; MetaNetX MNXR106740

5. amino-acid racemase, EC 5.1.1.10, 5.1.1.1
   L-Amino acid ⇌ D-Amino acid  (cytosol)
   Genes: CP102279_1_1522 or CP102279_1_2165
   KEGG R01265; MetaNetX MNXR106895